Path2Models BMID000000141271: Selenocompound metabolism
Organism: Mycoplasma bovis (strain ATCC 25523 / PG45)
5 reactions and 3 genes.
The model assigns no subsystems; reactions are grouped by the KEGG pathway of their KEGG reaction, so a group may be only a fragment of its pathway. Arrows are two-way because the pipeline did not curate directions.

1. Hydrogen selenide:NADP+ oxidoreductase (MNXR15372_i), EC 1.8.1.2, 1.8.1.9
   2 H(+) + 3 H2O + 3 NADP(+) + hydrogen selenide ⇌ 5 H(+) + selenous acid + 3 NADPH  (intracellular)
   Genes: MBOVPG45_RS00500

2. Selenomethionine:tRNAMet ligase (AMP-forming) (MNXR59708_i), EC 6.1.1.10
   diphosphate(3-) + AMP + Sem-tRNA(Met) ⇌ L-selenomethionine + ATP + tRNA(Met)  (intracellular)
   Genes: metG

3. L-selenocysteine selenide-lyase (L-alanine-forming) (MNXR57189_i), EC 4.4.1.16
   H(+) + L-alanine zwitterion + an oxidized electron acceptor + hydrogen selenide ⇌ AH2 + L-selenocysteine zwitterion  (intracellular)
   Genes: MBOVPG45_RS00395

4. Se-methyl-L-selenocysteine methaneselenol-lyase (deaminating; pyruvate-forming) (MNXR61123_i), EC 4.4.1.16
   H2O + Se-methyl-L-selenocysteine zwitterion ⇌ NH4(+) + pyruvate + methylselenol  (intracellular)
   Genes: MBOVPG45_RS00395

5. methaneselenol:NADP+ oxidoreductase (MNXR61128_i), EC 1.8.1.9
   2 H2O + 2 NADP(+) + methylselenol ⇌ 2 H(+) + Methylselenic acid + 2 NADPH  (intracellular)
   Genes: MBOVPG45_RS00500